219334.4 (emmamglass/ProbioticsAndWomensHealth): Citrate cycle (TCA cycle)
Organism: Lacticaseibacillus casei DSM 20011 = JCM 1134 = ATCC 393
3 reactions and 3 genes.
The model file names no subsystems; reactions are grouped by the subsystem or pathway that their identifiers have in BiGG, VMH, KEGG or MetaCyc, so a group may be only a fragment of its pathway.
Identifiers like kpm:KPHS_24560 are KEGG genes, often of other species, which seem to stand in for this genome's matching genes.

- Succinate + Q ⇌ QH2 + Fumarate in the cytosol. Complex_II (EC 1.3.5.1), encoded by kpm:KPHS_24560.
- L-Malate ⇌ H2O + Fumarate in the cytosol. Fumarate Hydratase (EC 4.2.1.2), encoded by lrl:LC705_02404.
- ATP + Pyruvate + H2CO3 → ADP + Phosphate + Oxaloacetate + H+ in the cytosol. Pyruvic Carboxylase (EC 6.4.1.1), encoded by lrh:LGG_01329.